Oxidative phosphate pentose cycle in an organism or community that the file does not name
Subsystem of Model Exported from COBRA Toolbox (emilpaulitz/PCM), a genome-scale metabolic model of an organism or community that the file does not name. It holds 22 reactions and 10 genes.

reaction | equation | compartment | EC | gene rule | PMID
D-ribose-5-phosphate aldose-ketose-isomerase | D-Ribose 5-phosphate + 0.000129888 prot_G00849 → Ribulose 5-phosphate | chloroplast | 5.3.1.6 | ATSah_0_3G13890 | -
D-ribose-5-phosphate aldose-ketose-isomerase (reversible) | Ribulose 5-phosphate + 0.00196342 prot_G00849 → D-Ribose 5-phosphate | chloroplast | 5.3.1.6 | ATSah_0_3G13890 | -
D-sedoheptulose-7-phosphate:thiamin diphosphate glycolaldehydetransferase (reversible) | D-Ribose 5-phosphate + alpha,beta-Dihydroxyethyl-TPP + 0.173234 prot_G00594 → ThPP, Thiamine pyrophosphate + 2 H+, proton + Sedoheptulose 7-phosphate | chloroplast | 2.2.1.1 | ATSah_0_2G45450 | -
D-xylulose-5-phosphate:thiamin diphosphate glycolaldehydetransferase; | ThPP, Thiamine pyrophosphate + 2 H+, proton + Xylulose 5-phosphate + 0.173234 prot_G00594 → Glyceraldehyde 3-phosphate + alpha,beta-Dihydroxyethyl-TPP | chloroplast | 2.2.1.1 | ATSah_0_2G45450 | -
D-xylulose-5-phosphate:thiamin diphosphate glycolaldehydetransferase; (reversible) | Glyceraldehyde 3-phosphate + alpha,beta-Dihydroxyethyl-TPP + 0.173234 prot_G00594 → ThPP, Thiamine pyrophosphate + 2 H+, proton + Xylulose 5-phosphate | chloroplast | 2.2.1.1 | ATSah_0_2G45450 | -
D-xylulose-5-phosphate:thiamin diphosphate glycolaldehydetransferase; | ThPP, Thiamine pyrophosphate + 2 H+, proton + Xylulose 5-phosphate + 0.173354 prot_G00765 → Glyceraldehyde 3-phosphate + alpha,beta-Dihydroxyethyl-TPP | chloroplast | 2.2.1.1 | ATSah_0_3G55630 | -
D-xylulose-5-phosphate:thiamin diphosphate glycolaldehydetransferase; (reversible) | Glyceraldehyde 3-phosphate + alpha,beta-Dihydroxyethyl-TPP + 0.173354 prot_G00765 → ThPP, Thiamine pyrophosphate + 2 H+, proton + Xylulose 5-phosphate | chloroplast | 2.2.1.1 | ATSah_0_3G55630 | -
D-sedoheptulose-7-phosphate:thiamin diphosphate glycolaldehydetransferase | ThPP, Thiamine pyrophosphate + 2 H+, proton + Sedoheptulose 7-phosphate + 0.173234 prot_G00594 → D-Ribose 5-phosphate + alpha,beta-Dihydroxyethyl-TPP | chloroplast | 2.2.1.1 | ATSah_0_2G45450 | -
D-sedoheptulose-7-phosphate:thiamin diphosphate glycolaldehydetransferase (reversible) | D-Ribose 5-phosphate + alpha,beta-Dihydroxyethyl-TPP + 0.173354 prot_G00765 → ThPP, Thiamine pyrophosphate + 2 H+, proton + Sedoheptulose 7-phosphate | chloroplast | 2.2.1.1 | ATSah_0_3G55630 | -
D-sedoheptulose-7-phosphate:thiamin diphosphate glycolaldehydetransferase | ThPP, Thiamine pyrophosphate + 2 H+, proton + Sedoheptulose 7-phosphate + 0.173354 prot_G00765 → D-Ribose 5-phosphate + alpha,beta-Dihydroxyethyl-TPP | chloroplast | 2.2.1.1 | ATSah_0_3G55630 | -
alpha-D-Glucose 6-phosphate ketol-isomerase (reversible) | 2 H+, proton + beta-D-glucose 6-phosphate + 0.0348543 prot_G00978 → alpha-D-Glucose 6-phosphate | chloroplast | 5.3.1.9, 5.1.3.15 | ATSah_0_4G32830 | -
alpha-D-Glucose 6-phosphate ketol-isomerase | alpha-D-Glucose 6-phosphate + 0.00797179 prot_G00978 → 2 H+, proton + beta-D-glucose 6-phosphate | chloroplast | 5.3.1.9, 5.1.3.15 | ATSah_0_4G32830 | -
sedoheptulose-7-phosphate:D-glyceraldehyde-3-phosphate glyceronetransferase | 2 H+, proton + Glyceraldehyde 3-phosphate + Sedoheptulose 7-phosphate + 0.849979 prot_G01499 → D-Fructose 6-phosphate + Erythrose 4-phosphate | chloroplast | 2.2.1.2 | ATSah_0_5G21230 | -
alpha-D-Glucose 6-phosphate ketol-isomerase (reversible) | D-Fructose 6-phosphate + 0.0239154 prot_G00978 → alpha-D-Glucose 6-phosphate | chloroplast | 5.3.1.9 | ATSah_0_4G32830 | -
alpha-D-Glucose 6-phosphate ketol-isomerase | alpha-D-Glucose 6-phosphate + 0.00466817 prot_G00978 → D-Fructose 6-phosphate | chloroplast | 5.3.1.9 | ATSah_0_4G32830 | -
sedoheptulose-7-phosphate:D-glyceraldehyde-3-phosphate glyceronetransferase (reversible) | D-Fructose 6-phosphate + Erythrose 4-phosphate + 0.495503 prot_G01499 → 2 H+, proton + Glyceraldehyde 3-phosphate + Sedoheptulose 7-phosphate | chloroplast | 2.2.1.2 | ATSah_0_5G21230 | -
beta-D-glucose-6-phosphate:NADP+ 1-oxoreductase | NADP+ + beta-D-glucose 6-phosphate + 0.00204497 prot_G00013 → NADPH + H+, proton + Glucono-delta-lactone-6-phosphate | chloroplast | 1.1.1.49 | ATSah_0_1G18210 | -
beta-D-glucose-6-phosphate:NADP+ 1-oxoreductase | NADP+ + beta-D-glucose 6-phosphate + 0.00196267 prot_G00334 → NADPH + H+, proton + Glucono-delta-lactone-6-phosphate | chloroplast | 1.1.1.49 | ATSah_0_1G32460 | -
beta-D-glucose-6-phosphate:NADP+ 1-oxoreductase | NADP+ + beta-D-glucose 6-phosphate + 0.00195767 prot_G01326 → NADPH + H+, proton + Glucono-delta-lactone-6-phosphate | chloroplast | 1.1.1.49 | ATSah_0_5G20940 | -
beta-D-glucose-6-phosphate:NADP+ 1-oxoreductase | NADP+ + beta-D-glucose 6-phosphate + 0.00190955 prot_G01470 → NADPH + H+, proton + Glucono-delta-lactone-6-phosphate | chloroplast | 1.1.1.49 | ATSah_0_5G35780 | -
D-Ribulose-5-phosphate 3-epimerase (reversible) | Xylulose 5-phosphate + 0.000975235 prot_G01454 → Ribulose 5-phosphate | chloroplast | 5.1.3.1 | ATSah_0_5G59600 | -
D-Ribulose-5-phosphate 3-epimerase | Ribulose 5-phosphate + 0.000975235 prot_G01454 → Xylulose 5-phosphate | chloroplast | 5.1.3.1 | ATSah_0_5G59600 | -

Genes: ATSah_0_3G13890, ATSah_0_5G59600, ATSah_0_1G18210, ATSah_0_1G32460, ATSah_0_5G20940, ATSah_0_5G35780, ATSah_0_4G32830, ATSah_0_2G45450, ATSah_0_3G55630, ATSah_0_5G21230